One subsystem of AGORA2 Staphylococcus epidermidis NIHLM031, a genome-scale metabolic model of Staphylococcus epidermidis NIHLM031, version 2.01: 10 reactions and 10 genes.

- L-Glutamate 1-semialdehyde <=> 5-Amino-4-oxopentanoate in the cytosol. glutamate-1-semialdehyde aminotransferase (EC 5.4.3.8), encoded by HMPREF9980_RS10970 or HMPREF9980_RS01665.
- 2 5-Amino-4-oxopentanoate => 2 H2O + H+ + Porphobilinogen in the cytosol. Porphobilinogen Synthase (EC 4.2.1.24), encoded by HMPREF9980_RS10965.
- H2O + 4 Porphobilinogen => Hydroxymethylbilane + 4 Ammonium in the cytosol. Hydroxymethylbilane Synthase (EC 2.5.1.61, 4.3.1.8), encoded by HMPREF9980_RS10955.
- Hydroxymethylbilane => H2O + Uroporphyrinogen III in the cytosol. Uroporphyrinogen-Iii Synthase (EC 4.2.1.75), encoded by HMPREF9980_RS10960.
- 4 H+ + Uroporphyrinogen III => 4 CO2 + Coproporphyrinogen III in the cytosol. Uroporphyrinogen Decarboxylase (Uroporphyrinogen Iii) (EC 4.1.1.37), encoded by HMPREF9980_RS05710.
- Coproporphyrinogen III + 2 H+ + O2 => 2 CO2 + 2 H2O + Protoporphyrinogen IX in the cytosol. Coproporphyrinogen Oxidase (O2 Required) (EC 1.3.3.3), encoded by HMPREF9980_RS06110.
- 3 O2 + 2 Protoporphyrinogen IX => 6 H2O + 2 Protoporphyrin in the cytosol. protoporphyrin hydrolase (EC 1.3.3.4), encoded by HMPREF9980_RS05700.
- Fe2+ + Protoporphyrin => 2 H+ + Protoheme in the cytosol. Ferrochelatase, Cytosol, encoded by HMPREF9980_RS05705.
- Farnesyl diphosphate + H2O + Protoheme => Heme O + Diphosphate in the cytosol. Heme O synthase (EC 2.5.1.-), encoded by HMPREF9980_RS10395.
- UroporphyrinogenI + 4 H+ => 4 CO2 + Coproporphyrinogen I in the cytosol. uroporphyrinogen decarboxylase (uroporphyrinogen I) (EC 4.1.1.37), encoded by HMPREF9980_RS05710.

Subsystem: Heme synthesis